One subsystem of AGORA2 Escherichia coli O104 H4 str Ec11 9450, a genome-scale metabolic model of Escherichia coli O104 H4 str Ec11 9450, version 2.01: 38 reactions and 70 genes.

1. 6-phospho-beta-glucosidase, EC 3.2.1.86
   H2O + Salicin 6-phosphate → 2-(Hydroxymethyl)phenol + D-Glucose 6-phosphate  (cytosol)
   Genes: MO3_RS11000 or WP_000078722.1 or WP_000643236.1 or WP_001387034.1 or MO3_RS15755 or WP_000110337.1 or MO3_RS23235 or WP_000012618.1
   MetaNetX MNXR68225

2. alpha-D-Glucose 6-phosphate ketol-isomerase, EC 5.3.1.9
   D-Glucose 6-phosphate ⇌ beta-D-glucose 6-phosphate  (cytosol)
   Genes: MO3_RS09485 or WP_000789986.1
   MetaNetX MNXR69084

3. beta-D-Glucose 6-phosphate ketol-isomerase, EC 5.3.1.9
   beta-D-glucose 6-phosphate ⇌ D-Fructose 6-phosphate  (cytosol)
   Genes: MO3_RS09485 or WP_000789986.1
   MetaNetX MNXR82946

4. Phosphofructokinase, EC 2.7.1.11
   ATP + D-Fructose 6-phosphate → ADP + D-Fructose 1,6-bisphosphate + H+  (cytosol)
   Genes: 1240758.3.3103_22.peg or 1240758.3.562_23.peg
   MetaNetX MNXR102507

5. Fructose-Bisphosphate Aldolase, EC 4.1.2.13
   D-Fructose 1,6-bisphosphate ⇌ Dihydroxyacetone phosphate + Glyceraldehyde 3-phosphate  (cytosol)
   Genes: 1240758.3.1046_4.peg or 1240758.3.1891_5.peg
   Rhea 14732; KEGG R01068; MetaNetX MNXR99459

6. Triose-Phosphate Isomerase, EC 5.3.1.1
   Dihydroxyacetone phosphate ⇌ Glyceraldehyde 3-phosphate  (cytosol)
   Genes: 1240758.3.3106_45.peg
   KEGG R01015; MetaNetX MNXR104918

7. Glyceraldehyde-3-Phosphate Dehydrogenase, EC 1.2.1.12, 1.2.1.59
   Glyceraldehyde 3-phosphate + NAD+ + phosphate ⇌ 3-Phospho-D-glyceroyl phosphate + H+ + NADH  (cytosol)
   Genes: 1240758.3.158_11.peg
   Rhea 10303; KEGG R01061; MetaNetX MNXR100040

8. Acylphosphatase, EC 3.6.1.7
   3-Phospho-D-glyceroyl phosphate + H2O → 3-Phospho-D-glycerate + H+ + phosphate  (cytosol)
   Genes: MO3_RS02600
   KEGG R01515; MetaNetX MNXR95410

9. Phosphoglycerate Kinase, EC 2.7.2.3
   3-Phospho-D-glycerate + ATP ⇌ 3-Phospho-D-glyceroyl phosphate + ADP  (cytosol)
   Genes: 1240758.3.1892_30.peg
   Rhea 14804; KEGG R01512; MetaNetX MNXR102538

10. Diphosphoglyceromutase, EC 5.4.2.4
   3-Phospho-D-glyceroyl phosphate ⇌ 2,3-bisphosphonato-D-glycerate(5-) + H+  (cytosol)
   Genes: MO3_RS19805
   MetaNetX MNXR97765

11. Phosphoglycerate Mutase, EC 5.4.2.1, 5.4.2.11, 5.4.2.12
   D-Glycerate 2-phosphate ⇌ 3-Phospho-D-glycerate  (cytosol)
   Genes: 1240758.3.3668_33.peg or 1240758.3.4423_33.peg
   Rhea 15904; KEGG R01518; MetaNetX MNXR102547

12. Fructose-Bisphosphatase, EC 3.1.3.11
   D-Fructose 1,6-bisphosphate + H2O → D-Fructose 6-phosphate + phosphate  (cytosol)
   Genes: 1240758.3.1901_10.peg or 1240758.3.3112_10.peg or 1240758.3.3471_8.peg
   MetaNetX MNXR99465

13. Glucose-6-Phosphate Isomerase, EC 5.3.1.9
   D-Glucose 6-phosphate ⇌ D-Fructose 6-phosphate  (cytosol)
   Genes: 1240758.3.3215_27.peg
   MetaNetX MNXR102535

14. phosphoglucomutase, EC 5.4.2.2
   beta D-Glucose 1-phosphate ⇌ beta-D-glucose 6-phosphate  (cytosol)
   Genes: (MO3_RS24140 or WP_000775799.1) or (WP_000775799.1 or MO3_RS24140)
   MetaNetX MNXR6562

15. Phosphoglucomutase, EC 5.4.2.2, 5.4.2.5, 5.4.2.8
   D-Glucose 1-phosphate ⇌ D-Glucose 6-phosphate  (cytosol)
   Genes: (WP_000974363.1 or MO3_RS04235) or (MO3_RS24140 or WP_000775799.1)
   KEGG R08639; MetaNetX MNXR102548

16. Salicin 6 phosphate glucohydrolase, EC 3.2.1.86
   H2O + Salicin 6-phosphate → 2-(Hydroxymethyl)phenol + beta-D-glucose 6-phosphate  (cytosol)
   Genes: MO3_RS16745 or (MO3_RS11000 or WP_000078722.1 or WP_001387034.1 or WP_000643236.1 or MO3_RS15755 or MO3_RS23235 or WP_000110337.1 or WP_000012618.1) or (WP_000078722.1 or MO3_RS11000 or WP_000643236.1 or WP_001387034.1 or MO3_RS15755 or WP_000012618.1 or WP_000110337.1 or MO3_RS23235)
   MetaNetX MNXR54928

17. Arbutin 6-phosphate glucohydrolase, EC 3.2.1.86
   Arbutin 6-phosphate + H2O → D-Glucose 6-phosphate + Hydroquinone  (cytosol)
   Genes: WP_000078722.1 or MO3_RS11000 or WP_000643236.1 or WP_001387034.1 or MO3_RS15755 or WP_000012618.1 or WP_000110337.1 or MO3_RS23235
   MetaNetX MNXR80352

18. Arbutin 6-phosphate glucohydrolase, EC 3.2.1.86
   Arbutin 6-phosphate + H2O → beta-D-glucose 6-phosphate + Hydroquinone  (cytosol)
   Genes: MO3_RS16745 or (WP_000012618.1 or WP_000110337.1 or MO3_RS23235 or MO3_RS15755 or WP_000643236.1 or WP_001387034.1 or WP_000078722.1 or MO3_RS11000) or (WP_000643236.1 or WP_001387034.1 or WP_000078722.1 or MO3_RS11000 or WP_000012618.1 or WP_000110337.1 or MO3_RS23235 or MO3_RS15755)
   MetaNetX MNXR79708

19. alpha-D-Hexose 1-phosphate 1,6-phosphomutase
   alpha-D-Hexose 1-phosphate ⇌ alpha-D-Hexose 6-phosphate  (cytosol)
   Genes: WP_000775799.1 or MO3_RS24140

20. alcohol dehydrogenase (ethanol), EC 1.1.1.1, 1.1.1.71
   Ethanol + NAD+ ⇌ Acetaldehyde + H+ + NADH  (cytosol)
   Genes: (WP_000061766.1 or WP_001386983.1 or MO3_RS05850 or MO3_RS23530 or MO3_RS10225 or WP_000737352.1 or MO3_RS08095 or MO3_RS28345 or MO3_RS00665 or MO3_RS11925) or (MO3_RS00665 or MO3_RS28345 or MO3_RS08095 or MO3_RS11925 or WP_001386983.1 or MO3_RS23530 or MO3_RS05850 or WP_000061766.1 or WP_000737352.1 or MO3_RS10225)
   Rhea 25293; KEGG R00754; MetaNetX MNXR95725

21. Aldehyde Dehydrogenase (Acetaldehyde, NAD), EC 1.2.1.3, 1.2.1.5
   Acetaldehyde + H2O + NAD+ → Acetate + 2 H+ + NADH  (cytosol)
   Genes: WP_000183978.1 or WP_000115944.1 or WP_000153502.1 or WP_001075711.1
   Rhea 25297; KEGG R00710; MetaNetX MNXR95749

22. Acetyl Coenzyme A Synthetase, EC 6.2.1.1
   Acetate + ATP + CoA → Acetyl-CoA + AMP + Diphosphate  (cytosol)
   Genes: MO3_RS09250 or WP_000078239.1
   Rhea 23179; KEGG R00235; MetaNetX MNXR95413

23. pyruvate dehydrogenase (dihydrolipoamide) reversible, EC 2.3.1.12
   S-Acetyldihydrolipoamide + CoA ⇌ Acetyl-CoA + dihydrolipoamide  (cytosol)
   Genes: MO3_RS06900
   MetaNetX MNXR55828

24. pyruvate dehydrogenase (dihydrolipoamide dehydrogenase), EC 1.8.1.4
   dihydrolipoamide + NAD+ → H+ + lipoamide + NADH  (cytosol)
   Genes: MO3_RS06895 or MO3_RS06895 or MO3_RS05975
   MetaNetX MNXR55548

25. aldehyde dehydrogenase D glyceraldehyde NAD
   D-Glyceraldehyde + H2O + NAD+ → D-glycerate + 2 H+ + NADH  (cytosol)
   Genes: WP_000115944.1 or WP_000183978.1 or WP_000153502.1 or WP_001075711.1

26. 6-phospho-beta-glucosidase, EC 3.2.1.86
   6-Phospho-beta-D-glucosyl-(1,4)-D-glucose + H2O → D-Glucose 6-phosphate + D-glucose  (cytosol)
   Genes: (WP_001387034.1 or WP_000643236.1 or WP_000078722.1 or MO3_RS11000 or WP_000012618.1 or MO3_RS23235 or WP_000110337.1 or MO3_RS15755) or (MO3_RS15755 or WP_000012618.1 or MO3_RS23235 or WP_000110337.1 or WP_000078722.1 or MO3_RS11000 or WP_001387034.1 or WP_000643236.1)
   MetaNetX MNXR93692

27. aldose 1-epimerase (glucose), reversible, EC 5.1.3.3
   beta D-glucose ⇌ D-glucose  (cytosol)
   Genes: (MO3_RS03945 or MO3_RS10210) or MO3_RS03930
   MetaNetX MNXR93728

28. Hexokinase (D-Glucose:ATP), EC 2.7.1.1, 2.7.1.2
   ATP + D-glucose → ADP + D-Glucose 6-phosphate + H+  (cytosol)
   Genes: MO3_RS18185 or WP_000170346.1
   Rhea 17828; KEGG R00299; MetaNetX MNXR100612

29. Enolase, EC 4.2.1.11
   D-Glycerate 2-phosphate ⇌ H2O + Phosphoenolpyruvate  (cytosol)
   Genes: 1240758.3.1728_3.peg
   Rhea 10167; KEGG R00658; MetaNetX MNXR97932

30. Pyruvate Kinase, EC 2.7.1.40
   ADP + H+ + Phosphoenolpyruvate → ATP + Pyruvate  (cytosol)
   Genes: 1240758.3.462_36.peg or 1240758.3.702_36.peg
   Rhea 18160; KEGG R00200; MetaNetX MNXR103371

31. L-Lactate Dehydrogenase, EC 1.1.1.27
   L-lactate + NAD+ ⇌ H+ + NADH + Pyruvate  (cytosol)
   Genes: MO3_RS11825 or MO3_RS11825
   Rhea 23447; KEGG R00703; MetaNetX MNXR101040

32. phosphoenolpyruvate synthase, EC 2.7.9.2
   ATP + H2O + Pyruvate → AMP + 2 H+ + Phosphoenolpyruvate + phosphate  (cytosol)
   Genes: MO3_RS22205 or WP_000069375.1
   MetaNetX MNXR4414

33. fructose-1-phosphate kinase, EC 2.7.1.56
   ATP + D-Fructose 1-phosphate → ADP + D-Fructose 1,6-bisphosphate + H+  (cytosol)
   Genes: (unknown gene and (WP_000091263.1 or MO3_RS19235)) or (WP_000053415.1 or MO3_RS03940)
   MetaNetX MNXR2301

34. Glucose-1-phosphatase, irreversible
   D-Glucose 1-phosphate + H2O → D-glucose + phosphate  (cytosol)
   Genes: MO3_RS02430

35. glucose-1-phosphate adenylyltransferase, EC 2.7.7.27
   ATP + D-Glucose 1-phosphate + H+ → ADP alpha-D-glucoside(2-) + Diphosphate  (cytosol)
   Genes: (MO3_RS12875 or WP_000253975.1) and unknown gene
   MetaNetX MNXR33815

36. ATPD-glucose 6-phosphotransferase, EC 2.7.1.1
   ATP + beta D-glucose → ADP + beta-D-glucose 6-phosphate + H+  (cytosol)
   Genes: MO3_RS18185 or WP_000170346.1
   MetaNetX MNXR5673

37. 3-Phospho-D-erythronate hydro-lyase
   3-Phospho-D-erythronate ⇌ H2O + Phosphoenol-4-deoxy-3-tetrulosonate  (cytosol)
   Genes: MO3_RS18810 or WP_001255609.1

38. Phosphofructokinase, EC 2.7.1.11
   ATP + D-Tagatose 6-phosphate → ADP + H+ + D-Tagatose 1,6-biphosphate  (cytosol)
   Genes: ((WP_000091263.1 or MO3_RS19235) and unknown gene) or MO3_RS10030 or (MO3_RS03940 or WP_000053415.1)
   MetaNetX MNXR4173

Genes: MO3_RS11000, WP_000078722.1, WP_000643236.1, WP_001387034.1, MO3_RS15755, WP_000110337.1, MO3_RS23235, WP_000012618.1, MO3_RS16745, MO3_RS09250, WP_000078239.1, MO3_RS02600, WP_000775799.1, MO3_RS24140, WP_000061766.1, WP_001386983.1, MO3_RS05850, MO3_RS23530, MO3_RS10225, WP_000737352.1, MO3_RS08095, MO3_RS28345, MO3_RS00665, MO3_RS11925, WP_000183978.1, WP_000115944.1, WP_000153502.1, WP_001075711.1, MO3_RS19805, 1240758.3.1728_3.peg, 1240758.3.1046_4.peg, 1240758.3.1891_5.peg, 1240758.3.1901_10.peg, 1240758.3.3112_10.peg, 1240758.3.3471_8.peg, WP_000091263.1, MO3_RS19235, WP_000053415.1, MO3_RS03940, MO3_RS02430, MO3_RS09485, WP_000789986.1, MO3_RS03945, MO3_RS10210, MO3_RS03930, 1240758.3.158_11.peg, MO3_RS12875, WP_000253975.1, MO3_RS18185, WP_000170346.1, MO3_RS11825, MO3_RS06900, MO3_RS06895, MO3_RS05975, MO3_RS18810, WP_001255609.1, 1240758.3.3103_22.peg, 1240758.3.562_23.peg, MO3_RS10030, 1240758.3.3215_27.peg, 1240758.3.1892_30.peg, 1240758.3.3668_33.peg, 1240758.3.4423_33.peg, WP_000974363.1, MO3_RS04235, MO3_RS22205, WP_000069375.1, 1240758.3.462_36.peg, 1240758.3.702_36.peg, 1240758.3.3106_45.peg

Subsystem: Glycolysis/gluconeogenesis